KBase model GCF_001688625.2: Arginine and proline metabolism
Organism: Flavonifractor plautii
19 reactions and 15 genes.
The model file names no subsystems; reactions are grouped by the subsystem or pathway that their identifiers have in BiGG, VMH, KEGG or MetaCyc, so a group may be only a fragment of its pathway.

1. N2-Acetyl-L-ornithine:2-oxoglutarate aminotransferase (rxn01637_c0), EC 2.6.1.11
   2-Oxoglutarate + N-Acetylornithine <=> L-Glutamate + 2-Acetamido-5-oxopentanoate  (cytosol)
   Genes: A4U99_RS11235
   KEGG R02283

2. ATP:L-glutamate 5-phosphotransferase (rxn00179_c0), EC 2.7.2.11
   ATP + L-Glutamate <=> ADP + L-Glutamyl 5-phosphate  (cytosol)
   Genes: A4U99_RS02065
   KEGG R00239

3. L-glutamate-5-semialdehyde:NADP+ 5-oxidoreductase (phosphorylating) (rxn02373_c0), EC 1.2.1.41
   NADPH + H+ + L-Glutamyl 5-phosphate => NADP + Phosphate + L-Glutamate5-semialdehyde  (cytosol)
   Genes: A4U99_RS02060
   KEGG R03313

4. L-glutamate 5-semialdehyde dehydratase (spontaneous) (rxn02374_c0)
   L-Glutamate5-semialdehyde => H2O + H+ + 1-Pyrroline-5-carboxylate  (cytosol)
   KEGG R03314

5. L-Proline:NADP+ 5-oxidoreductase (rxn00931_c0), EC 1.5.1.2
   NADP + L-Proline <=> NADPH + 2 H+ + 1-Pyrroline-5-carboxylate  (cytosol)
   Genes: A4U99_RS07435
   KEGG R01251

6. L-Proline:NAD+ 5-oxidoreductase (rxn00929_c0), EC 1.5.1.2
   NAD + L-Proline <=> NADH + 2 H+ + 1-Pyrroline-5-carboxylate  (cytosol)
   Genes: A4U99_RS07435
   KEGG R01248

7. Acetyl-CoA:L-glutamate N-acetyltransferase (rxn00192_c0), EC 2.3.1.1
   Acetyl-CoA + L-Glutamate => CoA + H+ + N-Acetyl-L-glutamate  (cytosol)
   Genes: A4U99_RS11245
   KEGG R00259

8. N2-Acetyl-L-ornithine:L-glutamate N-acetyltransferase (rxn01636_c0), EC 2.3.1.35
   L-Glutamate + N-Acetylornithine <=> Ornithine + N-Acetyl-L-glutamate  (cytosol)
   Genes: A4U99_RS11245
   KEGG R02282

9. N2-Acetyl-L-ornithine amidohydrolase (rxn00469_c0), EC 3.5.1.14, 3.5.1.16
   H2O + N-Acetylornithine <=> Acetate + Ornithine  (cytosol)
   Genes: A4U99_RS15200
   KEGG R00669

10. Carbamoyl-phosphate:L-ornithine carbamoyltransferase (rxn01019_c0), EC 2.1.3.3
   Ornithine + Carbamoylphosphate => Phosphate + H+ + Citrulline  (cytosol)
   Genes: A4U99_RS11230 and A4U99_RS15205
   KEGG R01398

11. L-ornithine carboxy-lyase (putrescine-forming) (rxn00470_c0), EC 4.1.1.17
   Ornithine + H+ => CO2 + Putrescine  (cytosol)
   KEGG R00670

12. ATP:N-acetyl-L-glutamate 5-phosphotransferase (rxn01917_c0), EC 2.7.2.8
   ATP + N-Acetyl-L-glutamate <=> ADP + n-acetylglutamyl-phosphate  (cytosol)
   Genes: A4U99_RS11240
   KEGG R02649

13. N-acetyl-L-glutamate-5-semialdehyde:NADP+ 5-oxidoreductase (phosphrylating) (rxn02465_c0), EC 1.2.1.38
   NADPH + H+ + n-acetylglutamyl-phosphate => NADP + Phosphate + 2-Acetamido-5-oxopentanoate  (cytosol)
   Genes: A4U99_RS11250
   KEGG R03443

14. L-arginine carboxy-lyase (agmatine-forming) (rxn00405_c0), EC 4.1.1.19
   L-Arginine + H+ => CO2 + Agmatine  (cytosol)
   Genes: A4U99_RS18665
   KEGG R00566

15. Agmatine amidinohydrolase (rxn00858_c0), EC 3.5.3.11
   H2O + Agmatine => Urea + Putrescine  (cytosol)
   Genes: A4U99_RS10865
   KEGG R01157

16. L-Arginine amidinohydrolase (rxn00394_c0), EC 3.5.3.1
   H2O + L-Arginine => Ornithine + Urea  (cytosol)
   Genes: A4U99_RS15505
   KEGG R00551

17. N-Carbamoylputrescine amidohydrolase (rxn00853_c0), EC 3.5.1.53
   H2O + 2 H+ + N-Carbamoylputrescine => CO2 + NH3 + Putrescine  (cytosol)
   Genes: A4U99_RS06355
   KEGG R01152

18. 4-Aminobutyraldehyde:NAD+ oxidoreductase (rxn01459_c0), EC 1.2.1.3
   H2O + NADP + 4-Aminobutanal => NADPH + 2 H+ + GABA  (cytosol)
   Genes: A4U99_RS05240
   KEGG R01986

19. 4-aminobutanal:NAD+ 1-oxidoreductase (rxn01851_c0), EC 1.2.1.-, 1.2.1.19, 1.2.1.3
   H2O + NAD + 4-Aminobutanal => NADH + 2 H+ + GABA  (cytosol)
   Genes: A4U99_RS05240
   KEGG R02549